Path2Models BMID000000142059: Nitrogen metabolism
Organism: Pseudomonas putida ND6
14 reactions and 23 genes.
The model assigns no subsystems; reactions are grouped by the KEGG pathway of their KEGG reaction, so a group may be only a fragment of its pathway. Arrows are two-way because the pipeline did not curate directions.

1. L-Glutamate:ammonia ligase (ADP-forming), EC 6.3.1.2
   H(+) + L-glutamine zwitterion + ADP + phosphate <=> NH4(+) + ATP + L-glutamate  (intracellular)
   Genes: YSA_01420 or YSA_04193 or YSA_04494 or YSA_04498 or YSA_04838 or YSA_07803 or YSA_07998 or YSA_10618 or YSA_00525 or YSA_00932

2. L-Glutamate:NADP+ oxidoreductase (transaminating), EC 1.4.1.13
   H(+) + 2-oxoglutarate + L-glutamine zwitterion + NADPH <=> NADP(+) + 2 L-glutamate  (intracellular)
   Genes: YSA_04280 or YSA_04284 or YSA_08711 or YSA_01626 or YSA_06418 or YSA_02272

3. L-glutamate:NAD+ oxidoreductase (transaminating), EC 1.4.1.14
   H(+) + NADH(2-) + 2-oxoglutarate + L-glutamine zwitterion <=> NAD(+) + 2 L-glutamate  (intracellular)
   Genes: YSA_04280 or YSA_04284 or YSA_08711 or YSA_01626 or YSA_06418 or YSA_02272

4. L-glutamate:NAD+ oxidoreductase (deaminating), EC 1.4.1.2, 1.4.1.3, 1.4.1.4
   H2O + NAD(+) + L-glutamate <=> H(+) + NADH(2-) + NH4(+) + 2-oxoglutarate  (intracellular)
   Genes: YSA_01626 or YSA_06418 or YSA_04280 or YSA_04284 or YSA_08711

5. L-Glutamate:NADP+ oxidoreductase (deaminating), EC 1.4.1.13, 1.4.1.2, 1.4.1.3, 1.4.1.4
   H2O + NADP(+) + L-glutamate <=> H(+) + NH4(+) + 2-oxoglutarate + NADPH  (intracellular)
   Genes: YSA_06418 or YSA_01626 or YSA_04280 or YSA_04284 or YSA_08711

6. NIRBD-RXN.c, EC 1.6.6.-, 1.7.1.4
   5 H(+) + 3 NADH(2-) + nitrite <=> NH4(+) + 2 H2O + 3 NAD(+)  (intracellular)
   Genes: YSA_02370 or YSA_02371

7. Nitrite reductase (NAD(P)H), EC 1.7.1.4
   5 H(+) + nitrite + 3 NADPH <=> NH4(+) + 2 H2O + 3 NADP(+)  (intracellular)
   Genes: YSA_02370 or YSA_02371

8. Carbon-dioxide:ammonia ligase (ADP-forming,carbamate-phosphorylating), EC 6.3.4.16
   3 H(+) + carbamoyl phosphate(2-) + 2 ADP + phosphate <=> CO(2) + NH4(+) + H2O + 2 ATP  (intracellular)
   Genes: YSA_07079

9. carbonate hydro-lyase (carbon-dioxide-forming), EC 1.6.5.4, 4.2.1.1
   H(+) + bicarbonate <=> CO(2) + H2O  (intracellular)
   Genes: YSA_05162

10. Cyanate C-N-lyase, EC 4.2.1.104
   H(+) + CO(2) + carbamate <=> H(+) + isocyanic acid + bicarbonate  (intracellular)
   Genes: YSA_00935

11. Ammonia:ferredoxin oxidoreductase, EC 1.7.7.1
   7 H(+) + nitrite + 6 reduced ferredoxin <=> NH4(+) + 6 oxidized ferredoxin + 2 H2O  (intracellular)
   Genes: YSA_02370 or YSA_02371

12. ammonia:ferricytochrome-c oxidoreductase, EC 1.7.2.2
   6 H(+) + nitrite + 6 ferrocytochrome c <=> NH4(+) + 2 H2O + 6 ferricytochrome c  (intracellular)
   Genes: YSA_02370 or YSA_02371

13. ethylnitronate:oxygen 2-oxidoreductase (nitrite-forming), EC 1.13.12.16
   H(+) + nitrite + H2O + flavin mononucleotide + acetaldehyde <=> FMNH2 + nitroethane + dioxygen  (intracellular)
   Genes: YSA_05866 or YSA_09251

14. ATP:carbamate phosphotransferase, EC 2.7.2.2, 6.3.4.16
   ATP + carbamate <=> carbamoyl phosphate(2-) + ADP  (intracellular)
   Genes: YSA_07079